One subsystem of AGORA2 Escherichia coli 97 0264, a genome-scale metabolic model of Escherichia coli 97 0264, version 2.01: 6 reactions and 6 genes.

1. 4 hydroxybenzoate carboxy lyase phenol forming
   4-hydroxybenzoate + H+ <=> CO2 + Phenol  (cytosol)
   Genes: EC970264_RS12680
   MetaNetX MNXR7063

2. 4-Nitrophenyl phosphate phosphohydrolase, EC 3.1.3.1, 3.1.3.2, 3.1.3.41
   4-nitrophenyl phosphate(2-) + H2O => H+ + phosphate + 4-Hydroxynitrobenzene, p-Nitrophenol  (cytosol)
   Genes: EC970264_RS22810 or WP_001297128.1
   MetaNetX MNXR6332

3. ATP:anthranilate N-adenylyltransferase
   anthranilate + ATP <=> N-Adenylylanthranilate + Diphosphate  (cytosol)
   Genes: EC970264_RS24850

4. 4-aminobenzoate,NADPH:oxygen oxidoreductase (1-hydroxylating, decarboxylating)
   4-Aminobenzoate + 2 H+ + NADPH + O2 => 4-Aminophenol + CO2 + H2O + NADP+  (cytosol)
   Genes: EC970264_RS25150

5. 4-aminobenzoate,NADH:oxygen oxidoreductase (1-hydroxylating, decarboxylating)
   4-Aminobenzoate + 2 H+ + NADH + O2 => 4-Aminophenol + CO2 + H2O + NAD+  (cytosol)
   Genes: EC970264_RS25150

6. Acylamide aminohydrolase, EC 3.5.1.4
   Benzamide + H2O => benzoate + Ammonium  (cytosol)
   Genes: EC970264_RS23465
   MetaNetX MNXR93869

Genes: EC970264_RS12680, EC970264_RS22810, WP_001297128.1, EC970264_RS24850, EC970264_RS25150, EC970264_RS23465

Subsystem: Aminobenzoate degradation